Metabolic pathways - Cercocebus atys (sooty mangabey) (part 12 of 14)
KEGG pathway caty01100
Organism: Cercocebus atys (sooty mangabey) (Eukaryotes > Animals > Mammals > Primates)
Derived from the reference map by orthology, which does not show that the pathway is active here.

## Further reactions
* IV2Fuc-nLc4Cer <=> Type II B antigen. UDP-D-galactose + IV2Fuc-nLc4Cer <=> UDP + Type II B antigen (R06029, EC 2.4.1.37). Catalysed by histo-blood group ABO system transferase: ABO.
* IV2Fuc-nLc4Cer <=> III3,IV2Fuc-nLc4Cer. GDP-L-fucose + IV2Fuc-nLc4Cer <=> GDP + III3,IV2Fuc-nLc4Cer (R06095, EC 2.4.1.152, 2.4.1.65, 2.4.1.-). Catalysed by galactoside 3(4)-fucosyltransferase 3: 105584486, 105591841, 105591842; 4-galactosyl-N-acetylglucosaminide 3-alpha-L-fucosyltransferase: FUT9 (105588961); galactoside alpha-1,3-fucosyltransferase 4: FUT4 (105594146); galactoside alpha-1,3-fucosyltransferase 5: 105591843.
* Paragloboside <=> III3Fuc-nLc4Cer. GDP-L-fucose + Paragloboside <=> GDP + III3Fuc-nLc4Cer (R06025, EC 2.4.1.152, 2.4.1.65, 2.4.1.-). Catalysed by galactoside 3(4)-fucosyltransferase 3: 105584486, 105591841, 105591842; 4-galactosyl-N-acetylglucosaminide 3-alpha-L-fucosyltransferase: FUT9; galactoside alpha-1,3-fucosyltransferase 4: FUT4; galactoside alpha-1,3-fucosyltransferase 5: 105591843.
* Paragloboside <=> IV4Gala-nLc4-Cer. UDP-D-galactose + Paragloboside <=> UDP + IV4Gala-nLc4-Cer (R11375, EC 2.4.1.228). Catalysed by lactosylceramide 4-alpha-galactosyltransferase: A4GALT.
* Paragloboside <=> PX2. UDP-N-acetyl-D-galactosamine + Paragloboside <=> UDP + PX2 (R11378, EC 2.4.1.79). Catalysed by galactosylgalactosylglucosylceramide beta-D-acetylgalactosaminyltransferase: B3GALNT1.
* L-Fucose <=> L-Fucono-1,5-lactone. L-Fucose + NAD+ <=> L-Fucono-1,5-lactone + NADH + H+ (R08926, EC 1.1.1.122). Catalysed by D-threo-aldose 1-dehydrogenase: HSD17B14.
* Dolichyl diphosphate <=> Dolichyl phosphate. Dolichyl diphosphate + H2O <=> Dolichyl phosphate + Orthophosphate (R01004, EC 3.6.1.43). Catalysed by dolichyldiphosphatase: DOLPP1 (105576204).
* Peptide <=> L-Proline. Peptide + H2O <=> L-Proline + Peptide (R00135, EC 3.4.11.5). Catalysed by cytosol aminopeptidase: LAP3.
* Pyridoxal <=> Pyridoxal phosphate. Pyridoxal phosphate + H2O <=> Pyridoxal + Orthophosphate (R00173, EC 3.1.3.74). Catalysed by pyridoxal phosphatase: PDXP; pyridoxal phosphate phosphatase PHOSPHO2: PHOSPHO2.
* P1,P3-Bis(5'-adenosyl) triphosphate <=> ADP. P1,P3-Bis(5'-adenosyl) triphosphate + H2O <=> ADP + AMP (R00187, EC 3.6.1.29). Catalysed by bis(5'-adenosyl)-triphosphatase: FHIT (105585637); ectonucleotide pyrophosphatase/phosphodiesterase family member 4: ENPP4 (105590852).
* 4-Hydroxy-2-oxoglutarate <=> Glyoxylate. 4-Hydroxy-2-oxoglutarate <=> Pyruvate + Glyoxylate (R00470, EC 4.1.3.16). Catalysed by 4-hydroxy-2-oxoglutarate aldolase: HOGA1.
* L-Asparagine <=> L-Aspartate. L-Asparagine + H2O <=> L-Aspartate + Ammonia (R00485, EC 3.5.1.1). Catalysed by L-asparaginase / beta-aspartyl-peptidase: ASRGL1 (105577563).
* L-Asparagine <=> L-Aspartate. ATP + L-Aspartate + L-Glutamine + H2O <=> AMP + Diphosphate + L-Asparagine + L-Glutamate (R00578, EC 6.3.5.4). Catalysed by asparagine synthase (glutamine-hydrolysing): ASNS (105592212).
* ITP <=> IDP. ITP + H2O <=> IDP + Orthophosphate (R00719, EC 3.6.1.5). Catalysed by apyrase: ENTPD3, ENTPD8, ENTPD1.
* IDP <=> IMP. IDP + H2O <=> IMP + Orthophosphate (R00961, EC 3.6.1.5, 3.6.1.6, 3.6.1.64). Catalysed by apyrase: ENTPD3, ENTPD8, ENTPD1; ectonucleoside triphosphate diphosphohydrolase 5/6: ENTPD6, ENTPD5; soluble calcium-activated nucleotidase 1: CANT1; ectonucleoside triphosphate diphosphohydrolase 4: ENTPD4; U8 snoRNA-decapping enzyme: 105586448, NUDT16 (105586449).
* ITP <=> IMP. ITP + H2O <=> IMP + Diphosphate (R00720, EC 3.6.1.66). Catalysed by XTP/dITP diphosphohydrolase: ITPA.
* ITP <=> IDP. ATP + IDP <=> ADP + ITP (R00722, EC 2.7.4.6). Catalysed by nucleoside-diphosphate kinase: NME6, NME3, NME4, NME2, NME1, 105589665, NME7; adenylate/nucleoside-diphosphate kinase: AK9.
* Ethanol <=> Acetaldehyde. Ethanol + NADP+ <=> Acetaldehyde + NADPH + H+ (R00746, EC 1.1.1.2). Catalysed by alcohol dehydrogenase (NADP+): AKR1A1.
* Ethanol <=> Acetaldehyde. Ethanol + NAD+ <=> Acetaldehyde + NADH + H+ (R00754, EC 1.1.1.1). Catalysed by S-(hydroxymethyl)glutathione dehydrogenase / alcohol dehydrogenase: ADH5; alcohol dehydrogenase 1/7: 105571350, 105571351, ADH7, 105571524, 105571525; alcohol dehydrogenase 6: ADH6; alcohol dehydrogenase 4: ADH4.
* D-Sorbitol <=> D-Fructose. D-Sorbitol + NAD+ <=> D-Fructose + NADH + H+ (R00875, EC 1.1.1.14). Catalysed by L-iditol 2-dehydrogenase: SORD.
* beta-Alanyl-L-arginine <=> beta-Alanine. ATP + L-Arginine + beta-Alanine <=> ADP + Orthophosphate + beta-Alanyl-L-arginine (R00912, EC 6.3.2.11). Catalysed by carnosine synthase: CARNS1.
* P1,P4-Bis(5'-uridyl) tetraphosphate <=> UTP. P1,P4-Bis(5'-uridyl) tetraphosphate + H2O <=> UTP + UMP (R00969, EC 3.6.1.17). Catalysed by bis(5'-nucleosidyl)-tetraphosphatase: NUDT2.
* Dolichyl phosphate D-mannose <=> GDP-mannose + Dolichyl phosphate. GDP-mannose + Dolichyl phosphate <=> GDP + Dolichyl phosphate D-mannose (R01009, EC 2.4.1.83). Catalysed by dolichol-phosphate mannosyltransferase: DPM1 (105585384); dolichol phosphate-mannose biosynthesis regulatory protein: DPM2; dolichol-phosphate mannosyltransferase subunit 3: DPM3 (105593521).
* D-Ribose <=> D-Ribose 5-phosphate. ATP + D-Ribose <=> ADP + D-Ribose 5-phosphate (R01051, EC 2.7.1.15). Catalysed by ribokinase: RBKS (105578438).
* ADP-ribose <=> D-Ribose 5-phosphate. ADP-ribose + H2O <=> AMP + D-Ribose 5-phosphate (R01054, EC 3.6.1.13, 3.6.1.53). Catalysed by manganese-dependent ADP-ribose/CDP-alcohol diphosphatase: ADPRM (105581448); ADP-ribose diphosphatase / 8-oxo-dGDP phosphatase / ADP-D-ribose pyrophosphorylase: NUDT5 (105597392); ADP-ribose diphosphatase: NUDT9 (105576761).
* Histamine <=> L-Histidine. L-Histidine <=> Histamine + CO2 (R01167, EC 4.1.1.22). Catalysed by histidine decarboxylase: HDC (105588221).
* P1,P4-Bis(5'-guanosyl) tetraphosphate <=> GTP. P1,P4-Bis(5'-guanosyl) tetraphosphate + H2O <=> GTP + GMP (R01232, EC 3.6.1.17). Catalysed by bis(5'-nucleosidyl)-tetraphosphatase: NUDT2.
* 2-Oxosuccinamate <=> Oxaloacetate. 2-Oxosuccinamate + H2O <=> Oxaloacetate + Ammonia (R00348, EC 3.5.1.3). Catalysed by omega-amidase: NIT2.
* Acyl-[acyl-carrier protein] <=> trans-2,3-Dehydroacyl-[acyl-carrier protein]. Acyl-[acyl-carrier protein] + NADP+ <=> trans-2,3-Dehydroacyl-[acyl-carrier protein] + NADPH + H+ (R01404, EC 1.3.1.-). Catalysed by fatty acid synthase, animal type: FASN; mitochondrial enoyl-[acyl-carrier protein] reductase / trans-2-enoyl-CoA reductase: MECR.
* D-Xylose <=> D-Xylonolactone. D-Xylose + NADP+ <=> D-Xylonolactone + NADPH + H+ (R01430, EC 1.1.1.179). Catalysed by dihydrodiol dehydrogenase / D-xylose 1-dehydrogenase (NADP): DHDH (105595264).
* D-Xylose <=> Xylitol. Xylitol + NADP+ <=> D-Xylose + NADPH + H+ (R01431, EC 1.1.1.21). Catalysed by aldehyde reductase: 105571953, AKR1B1, 105589604, 105589605, 105589607, 105589609.
* Cob(I)alamin <=> Cobamide coenzyme. ATP + Cob(I)alamin <=> Triphosphate + Cobamide coenzyme (R01492, EC 2.5.1.17). Catalysed by cob(I)alamin adenosyltransferase: MMAB.
* Deoxycytidine <=> dCMP. dCMP + H2O <=> Deoxycytidine + Orthophosphate (R01664, EC 3.1.3.5, 3.1.3.89). Catalysed by 5'-nucleotidase: NT5C, NT5C1B, NT5C2, NT5DC4, NT5C1A, NT5M; 5'-deoxynucleotidase: HDDC2; 5'-nucleotidase: NT5E.
* Deoxycytidine <=> dCMP. ATP + Deoxycytidine <=> ADP + dCMP (R01666, EC 2.7.1.74). Catalysed by deoxycitidine/deoxyadenosine/deoxyguanosine kinase: DCK.
* Butanoic acid <=> Butanoyl-CoA. ATP + Butanoic acid + CoA <=> AMP + Diphosphate + Butanoyl-CoA (R01176, EC 6.2.1.2). Catalysed by medium-chain acyl-CoA synthetase: ACSM6 (105571918), ACSM4 (105583065), ACSM3 (105586470), 105586584, ACSM5 (105586603); medium-chain acyl-CoA ligase / lipoate-activating enzyme: ACSM1 (105586560).
* Pyridoxal <=> 4-Pyridoxate. Pyridoxal + Oxygen + H2O <=> 4-Pyridoxate + Hydrogen peroxide (R01709, EC 1.2.3.1). Catalysed by aldehyde oxidase: 105580017, 105580021, 105580200.
* Pyridoxal <=> Pyridoxamine. Pyridoxamine + H2O + Oxygen <=> Pyridoxal + Ammonia + Hydrogen peroxide (R01710, EC 1.4.3.5). Catalysed by pyridoxamine 5'-phosphate oxidase: PNPO.
* Pyridoxal <=> Pyridoxine. Pyridoxine + Oxygen <=> Pyridoxal + Hydrogen peroxide (R01711, EC 1.4.3.5). Catalysed by pyridoxamine 5'-phosphate oxidase: PNPO.
* (R)-S-Lactoylglutathione <=> (R)-Lactate. (R)-S-Lactoylglutathione + H2O <=> Glutathione + (R)-Lactate (R01736, EC 3.1.2.6). Catalysed by hydroxyacylglutathione hydrolase: HAGH (105573681).
* D-Sorbitol <=> alpha-D-Glucose. D-Sorbitol + NADP+ <=> alpha-D-Glucose + NADPH + H+ (R01787, EC 1.1.1.21). Catalysed by aldehyde reductase: 105571953, AKR1B1, 105589604, 105589605, 105589607, 105589609.
* D-Glucosamine <=> D-Glucosamine 6-phosphate. ATP + D-Glucosamine <=> ADP + D-Glucosamine 6-phosphate (R01961, EC 2.7.1.1). Catalysed by hexokinase: HK3, HK2, HKDC1, HK1.
* Histamine <=> Imidazole-4-acetaldehyde. Histamine + Oxygen + H2O <=> Imidazole-4-acetaldehyde + Ammonia + Hydrogen peroxide (R02150, EC 1.4.3.22). Catalysed by diamine oxidase: AOC1.
* Imidazole-4-acetaldehyde <=> Imidazole-4-acetate. Imidazole-4-acetaldehyde + NAD+ + H2O <=> Imidazole-4-acetate + NADH + H+ (R04065, EC 1.2.1.3). Catalysed by aldehyde dehydrogenase (NAD+): ALDH2, ALDH1B1, ALDH3A2, ALDH16A1; aldehyde dehydrogenase family 9 member A1: ALDH9A1; aldehyde dehydrogenase family 7 member A1: ALDH7A1.
* Histamine <=> N-Methylhistamine. S-Adenosyl-L-methionine + Histamine <=> S-Adenosyl-L-homocysteine + N-Methylhistamine (R02155, EC 2.1.1.8). Catalysed by histamine N-methyltransferase: 105575026, 105590363.
* N-Methylhistamine <=> Methylimidazole acetaldehyde. N-Methylhistamine + H2O + Oxygen <=> Methylimidazole acetaldehyde + Ammonia + Hydrogen peroxide (R04674, EC 1.4.3.22, 1.4.3.4). Catalysed by monoamine oxidase: MAOB, 105590553; diamine oxidase: AOC1.
* Methylimidazole acetaldehyde <=> Methylimidazoleacetic acid. Methylimidazole acetaldehyde + NAD+ + H2O <=> Methylimidazoleacetic acid + NADH + H+ (R04996, EC 1.2.1.5). Catalysed by aldehyde dehydrogenase (NAD(P)+): 105577335, ALDH3B2, ALDH3A1.
* 5alpha-Pregnane-3,20-dione <=> Progesterone. 5alpha-Pregnane-3,20-dione + NADP+ <=> Progesterone + NADPH + H+ (R02208, EC 1.3.1.22). Catalysed by 3-oxo-5-alpha-steroid 4-dehydrogenase 1: SRD5A1; 3-oxo-5-alpha-steroid 4-dehydrogenase 2: SRD5A2; 3-oxo-5-alpha-steroid 4-dehydrogenase 3 / polyprenol reductase: SRD5A3.
* Prostaglandin H2 <=> Prostaglandin G2. Prostaglandin H2 + Acceptor + H2O <=> Prostaglandin G2 + Reduced acceptor (R00073, EC 1.14.99.1). Catalysed by prostaglandin-endoperoxide synthase 1: PTGS1 (105599950); prostaglandin-endoperoxide synthase 2: PTGS2 (105579902).
* Prostaglandin G2 <=> Arachidonate. Arachidonate + 2 Oxygen <=> Prostaglandin G2 (R01590, EC 1.14.99.1). Catalysed by prostaglandin-endoperoxide synthase 1: PTGS1; prostaglandin-endoperoxide synthase 2: PTGS2.
* Arachidonate <=> Phosphatidylcholine. Phosphatidylcholine + H2O <=> 1-Acyl-sn-glycero-3-phosphocholine + Arachidonate (R01317, EC 3.1.1.4). Catalysed by secretory phospholipase A2: PLA2G12A, PLA2G10, PLA2G3, PLA2G1B, PLA2G2C, PLA2G5, PLA2G2D, PLA2G2F, PLA2G2A, PLA2G2E, PLA2G12B; phospholipase B1, membrane-associated: PLB1; cytosolic phospholipase A2: PLA2G4B, PLA2G4E, PLA2G4F, PLA2G4D, PLA2G4A, PLA2G4C; calcium-independent phospholipase A2: PLA2G6; HRAS-like suppressor 3: PLAAT3, PLAAT2.
* Arachidonate <=> 12(S)-HPETE. Arachidonate + Oxygen <=> 12(S)-HPETE (R01596, EC 1.13.11.31). Catalysed by arachidonate 12-lipoxygenase: ALOX12 (105582822), 105584566.
* 12(S)-HPETE <=> Hepoxilin A3 (R07039, EC 5.4.4.7). Catalysed by hydroperoxy icosatetraenoate dehydratase/isomerase: ALOXE3 (105581968).
* 12(S)-HPETE <=> Hepoxilin B3 (R07040, EC 5.4.4.7). Catalysed by hydroperoxy icosatetraenoate dehydratase/isomerase: ALOXE3.
* Arachidonate <=> 12(R)-HPETE. Arachidonate + Oxygen <=> 12(R)-HPETE (R07038, EC 1.13.11.-). Catalysed by arachidonate 12-lipoxygenase (R-type): ALOX12B (105581980).
* Arachidonate <=> 14,15-EET. Arachidonate + Oxygen + NADPH + H+ <=> 14,15-EET + NADP+ + H2O (R07048, EC 1.14.14.1, 1.14.14.-). Catalysed by cytochrome P450 family 2 subfamily C: 105576142, CYP2C76; cytochrome P450 family 2 subfamily J: CYP2J2 (105595967); cytochrome P450 family 2 subfamily B6: CYP2B6; cytochrome P450 family 2 subfamily C8: CYP2C93, CYP2C8, 105587200; cytochrome P450 family 2 subfamily C9: CYP2C19B, 105581138, CYP2C9, CYP2C19.
* 14,15-EET <=> 14,15-DHET. 14,15-EET + H2O <=> 14,15-DHET (R07108, EC 3.3.2.10). Catalysed by soluble epoxide hydrolase / lipid-phosphate phosphatase: EPHX2.
* Arachidonate <=> 11,12-EET. Arachidonate + Oxygen + NADPH + H+ <=> 11,12-EET + NADP+ + H2O (R07050, EC 1.14.14.1, 1.14.14.-). Catalysed by cytochrome P450 family 2 subfamily C: 105576142, CYP2C76; cytochrome P450 family 2 subfamily J: CYP2J2; cytochrome P450 family 2 subfamily B6: CYP2B6; cytochrome P450 family 2 subfamily C8: CYP2C93, CYP2C8, 105587200; cytochrome P450 family 2 subfamily C9: CYP2C19B, 105581138, CYP2C9, CYP2C19.
* 11,12-EET <=> 11,12-DHET. 11,12-EET + H2O <=> 11,12-DHET (R07109, EC 3.3.2.10). Catalysed by soluble epoxide hydrolase / lipid-phosphate phosphatase: EPHX2.
* Arachidonate <=> 8,9-EET. Arachidonate + Oxygen + NADPH + H+ <=> 8,9-EET + NADP+ + H2O (R07051, EC 1.14.14.1, 1.14.14.-). Catalysed by cytochrome P450 family 2 subfamily C: 105576142, CYP2C76; cytochrome P450 family 2 subfamily J: CYP2J2; cytochrome P450 family 2 subfamily B6: CYP2B6; cytochrome P450 family 2 subfamily C9: CYP2C19B, 105581138, CYP2C9, CYP2C19.
* 8,9-EET <=> 8,9-DHET. 8,9-EET + H2O <=> 8,9-DHET (R07110, EC 3.3.2.10). Catalysed by soluble epoxide hydrolase / lipid-phosphate phosphatase: EPHX2.
* Arachidonate <=> 5,6-EET. Arachidonate + Oxygen + NADPH + H+ <=> 5,6-EET + NADP+ + H2O (R07052, EC 1.14.14.1, 1.14.14.-). Catalysed by cytochrome P450 family 2 subfamily C: 105576142, CYP2C76; cytochrome P450 family 2 subfamily J: CYP2J2; cytochrome P450 family 2 subfamily B6: CYP2B6.
* 5,6-EET <=> 5,6-DHET. 5,6-EET + H2O <=> 5,6-DHET (R07111, EC 3.3.2.10). Catalysed by soluble epoxide hydrolase / lipid-phosphate phosphatase: EPHX2.
* Arachidonate <=> 8(S)-HPETE. Arachidonate + Oxygen <=> 8(S)-HPETE (R07053, EC 1.13.11.-). Catalysed by arachidonate 15-lipoxygenase (second type) / 8-lipoxygenase (S-type): ALOX15B (105581986).
* Prostaglandin H2 <=> Prostaglandin I2 (R02267, EC 5.3.99.4). Catalysed by prostacyclin synthase: PTGIS (105585406).
* Prostaglandin D2 <=> Prostaglandin H2. Prostaglandin H2 <=> Prostaglandin D2 (R02266, EC 5.3.99.2). Catalysed by prostaglandin-H2 D-isomerase: PTGDS (105580598); prostaglandin-H2 D-isomerase / glutathione transferase: HPGDS.
* Thromboxane A2 <=> Prostaglandin H2. Prostaglandin H2 <=> Thromboxane A2 (R02268, EC 5.3.99.5). Catalysed by thromboxane-A synthase: TBXAS1 (105589661).
* Nicotinamide-beta-riboside <=> Nicotinamide. Nicotinamide-beta-riboside + Orthophosphate <=> Nicotinamide + alpha-D-Ribose 1-phosphate (R02294, EC 2.4.2.1). Catalysed by purine-nucleoside phosphorylase: PNP.
* Nicotinamide-beta-riboside <=> Nicotinamide D-ribonucleotide. Nicotinamide D-ribonucleotide + H2O <=> Nicotinamide-beta-riboside + Orthophosphate (R02323, EC 3.1.3.5). Catalysed by 5'-nucleotidase: NT5C, NT5C1B, NT5C2, NT5DC4, NT5C1A, NT5M; 5'-nucleotidase: NT5E.
* Nicotinamide D-ribonucleotide <=> NAD+. NAD+ + H2O <=> AMP + Nicotinamide D-ribonucleotide (R00103, EC 3.6.1.22, 3.6.1.9). Catalysed by ectonucleotide pyrophosphatase/phosphodiesterase family member 1/3: ENPP1, ENPP3; NAD+ diphosphatase: NUDT12, NUDT13.
* Nicotinamide D-ribonucleotide <=> NAD+. ATP + Nicotinamide D-ribonucleotide <=> Diphosphate + NAD+ (R00137, EC 2.7.7.1, 2.7.7.18). Catalysed by nicotinamide mononucleotide adenylyltransferase: NMNAT2, NMNAT1, NMNAT3.
* Nicotinamide D-ribonucleotide <=> Nicotinamide. Nicotinamide D-ribonucleotide + Diphosphate <=> Nicotinamide + 5-Phospho-alpha-D-ribose 1-diphosphate (R01271, EC 2.4.2.12). Catalysed by nicotinamide phosphoribosyltransferase: NAMPT (105583152).
* Nicotinamide-beta-riboside <=> Nicotinamide D-ribonucleotide. ATP + Nicotinamide-beta-riboside <=> ADP + Nicotinamide D-ribonucleotide (R02324, EC 2.7.1.22). Catalysed by nicotinamide/nicotinate riboside kinase: NMRK1, NMRK2.
* Bilirubin <=> Bilirubin beta-diglucuronide. 2 UDP-glucuronate + Bilirubin <=> 2 UDP + Bilirubin beta-diglucuronide (R02389, EC 2.4.1.17). Catalysed by glucuronosyltransferase: 105578500, 105578518, UGT2B15, 105596104, 105596105, 105596174, UGT2B4, 105596177, UGT2A3, UGT2A1.
* Bilirubin <=> Biliverdin. Bilirubin + NAD+ <=> Biliverdin + NADH + H+ (R02391, EC 1.3.1.24). Catalysed by biliverdin reductase: BLVRA (105596923); biliverdin reductase / flavin reductase: BLVRB (105597983).
* Bilirubin <=> Biliverdin. Bilirubin + NADP+ <=> Biliverdin + NADPH + H+ (R02393, EC 1.3.1.24). Catalysed by biliverdin reductase: BLVRA; biliverdin reductase / flavin reductase: BLVRB.
* Cysteamine <=> Hypotaurine. Cysteamine + Oxygen <=> Hypotaurine (R02467, EC 1.13.11.19). Catalysed by cysteamine dioxygenase: ADO (105581496).
* Deoxycytidine <=> Deoxyuridine. Deoxycytidine + H2O <=> Deoxyuridine + Ammonia (R02485, EC 3.5.4.5). Catalysed by cytidine deaminase: CDA.
* Deoxyuridine <=> dUMP. ATP + Deoxyuridine <=> ADP + dUMP (R02099, EC 2.7.1.21). Catalysed by thymidine kinase: TK1, TK2.
* Deoxyuridine <=> dUMP. dUMP + H2O <=> Deoxyuridine + Orthophosphate (R02102, EC 3.1.3.5, 3.1.3.89). Catalysed by 5'-nucleotidase: NT5C, NT5C1B, NT5C2, NT5DC4, NT5C1A, NT5M; 5'-deoxynucleotidase: HDDC2; 5'-nucleotidase: NT5E.
* Deoxyuridine <=> Uracil. Deoxyuridine + Orthophosphate <=> Uracil + 2-Deoxy-D-ribose 1-phosphate (R02484, EC 2.4.2.3, 2.4.2.4, 2.4.2.1). Catalysed by uridine phosphorylase: UPP2, UPP1; thymidine phosphorylase: TYMP; purine-nucleoside phosphorylase: PNP.
* (R)-Lactaldehyde <=> Methylglyoxal. (R)-Lactaldehyde + NAD+ <=> Methylglyoxal + NADH + H+ (R02527, EC 1.1.1.79). Catalysed by glyoxylate/hydroxypyruvate reductase: GRHPR.
* (R)-S-Lactoylglutathione <=> Methylglyoxal. (R)-S-Lactoylglutathione <=> Glutathione + Methylglyoxal (R02530, EC 4.4.1.5). Catalysed by lactoylglutathione lyase: GLO1 (105592317).
* Prostaglandin F2alpha <=> Prostaglandin E2. Prostaglandin F2alpha + NADP+ <=> Prostaglandin E2 + NADPH + H+ (R02581, EC 1.1.1.184, 1.1.1.189). Catalysed by carbonyl reductase 1: CBR1; carbonyl reductase 3: CBR3 (105575414).
* Prostaglandin E2 <=> Prostaglandin H2. Prostaglandin H2 <=> Prostaglandin E2 (R02265, EC 5.3.99.3). Catalysed by microsomal prostaglandin-E synthase 2: PTGES2 (105576238); microsomal prostaglandin-E synthase 1: PTGES (105576191); cytosolic prostaglandin-E synthase: 105594069.
* N-Trimethyl-2-aminoethylphosphonate <=> CMP-N-trimethyl-2-aminoethylphosphonate. CTP + N-Trimethyl-2-aminoethylphosphonate <=> Diphosphate + CMP-N-trimethyl-2-aminoethylphosphonate (R02590, EC 2.7.7.15). Catalysed by choline-phosphate cytidylyltransferase: PCYT1B, PCYT1A.
* CMP-N-trimethyl-2-aminoethylphosphonate <=> Diacylglyceryl-N-trimethyl-2-aminoethylphosphonate. CMP-N-trimethyl-2-aminoethylphosphonate + 1,2-Diacyl-sn-glycerol <=> CMP + Diacylglyceryl-N-trimethyl-2-aminoethylphosphonate (R04922, EC 2.7.8.2). Catalysed by diacylglycerol cholinephosphotransferase: CHPT1; choline/ethanolamine phosphotransferase: CEPT1.
* beta-D-Fructose 2,6-bisphosphate <=> beta-D-Fructose 6-phosphate. beta-D-Fructose 2,6-bisphosphate + H2O <=> beta-D-Fructose 6-phosphate + Orthophosphate (R02731, EC 3.1.3.46). Catalysed by 6-phosphofructo-2-kinase / fructose-2,6-biphosphatase 3: PFKFB3 (105597422); fructose-2,6-bisphosphatase: TIGAR (105582991).
* beta-D-Fructose 6-phosphate <=> alpha-D-Glucose 6-phosphate. alpha-D-Glucose 6-phosphate <=> beta-D-Fructose 6-phosphate (R02740, EC 5.3.1.9). Catalysed by glucose-6-phosphate isomerase: GPI.
* 2-Deoxy-D-ribose 1-phosphate <=> 2-Deoxy-D-ribose 5-phosphate (R02749, EC 5.4.2.7). Catalysed by phosphoglucomutase / phosphopentomutase: PGM2.
* 2-Deoxy-D-ribose 5-phosphate <=> D-Glyceraldehyde 3-phosphate. 2-Deoxy-D-ribose 5-phosphate <=> D-Glyceraldehyde 3-phosphate + Acetaldehyde (R01066, EC 4.1.2.4). Catalysed by deoxyribose-phosphate aldolase: DERA (105585101).
* 2-Deoxy-D-ribose 5-phosphate <=> Deoxyribose. 2-Deoxy-D-ribose 5-phosphate + ADP <=> Deoxyribose + ATP (R02750, EC 2.7.1.15). Catalysed by ribokinase: RBKS.
* 3-Oxoacyl-[acyl-carrier protein] <=> (3R)-3-Hydroxyacyl-[acyl-carrier protein]. (3R)-3-Hydroxyacyl-[acyl-carrier protein] + NADP+ <=> 3-Oxoacyl-[acyl-carrier protein] + NADPH + H+ (R02767, EC 1.1.1.-). Catalysed by carbonyl reductase 4 / 3-oxoacyl-[acyl-carrier protein] reductase beta subunit: CBR4.
* (3R)-3-Hydroxyacyl-[acyl-carrier protein] <=> trans-2,3-Dehydroacyl-[acyl-carrier protein]. (3R)-3-Hydroxyacyl-[acyl-carrier protein] <=> trans-2,3-Dehydroacyl-[acyl-carrier protein] + H2O (R10208, EC 4.2.1.-). Catalysed by 3-hydroxyacyl-thioester dehydratase, animal type: RPP14.
* P1,P4-Bis(5'-xanthosyl) tetraphosphate <=> XTP. P1,P4-Bis(5'-xanthosyl) tetraphosphate + H2O <=> XTP + Xanthosine 5'-phosphate (R02805, EC 3.6.1.17). Catalysed by bis(5'-nucleosidyl)-tetraphosphatase: NUDT2.
* XTP <=> Xanthosine 5'-phosphate. XTP + H2O <=> Xanthosine 5'-phosphate + Diphosphate (R02720, EC 3.6.1.66). Catalysed by XTP/dITP diphosphohydrolase: ITPA.
* 21-Deoxycortisol <=> Cortisol. 21-Deoxycortisol + [Reduced NADPH---hemoprotein reductase] + Oxygen <=> Cortisol + [Oxidized NADPH---hemoprotein reductase] + H2O (R02838, EC 1.14.14.16). Catalysed by steroid 21-monooxygenase: CYP21A2.
* 5-Hydroxyindoleacetaldehyde <=> Serotonin. Serotonin + H2O + Oxygen <=> 5-Hydroxyindoleacetaldehyde + Ammonia + Hydrogen peroxide (R02908, EC 1.4.3.4). Catalysed by monoamine oxidase: MAOB, 105590553.
* Pantetheine <=> Pantetheine 4'-phosphate. ATP + Pantetheine <=> ADP + Pantetheine 4'-phosphate (R02971, EC 2.7.1.33). Catalysed by type II pantothenate kinase: PANK3, PANK2, PANK1, 105593199.
* Pantetheine <=> Pantothenate. Pantetheine + H2O <=> Pantothenate + Cysteamine (R02973, EC 3.5.1.92). Catalysed by pantetheine hydrolase: VNN2 (105600441), 105600443, 105600573.
* Leukotriene B4 <=> Leukotriene A4. Leukotriene A4 + H2O <=> Leukotriene B4 (R03057, EC 3.3.2.6). Catalysed by leukotriene-A4 hydrolase: LTA4H (105573420).
* Leukotriene A4 <=> 5(S)-HPETE. 5(S)-HPETE <=> Leukotriene A4 + H2O (R03058, EC 1.13.11.34). Catalysed by arachidonate 5-lipoxygenase: ALOX5 (105576135).
* 5(S)-HPETE <=> Arachidonate. Arachidonate + Oxygen <=> 5(S)-HPETE (R01595, EC 1.13.11.34). Catalysed by arachidonate 5-lipoxygenase: ALOX5.
* 5(S)-HPETE <=> 5(S)-HETE. 2 Glutathione + 5(S)-HPETE <=> Glutathione disulfide + 5(S)-HETE + H2O (R07034, EC 1.11.1.12). Catalysed by phospholipid-hydroperoxide glutathione peroxidase: GPX4.
* Leukotriene C4 <=> Leukotriene A4. Leukotriene A4 + Glutathione <=> Leukotriene C4 (R03059, EC 4.4.1.20). Catalysed by leukotriene-C4 synthase: LTC4S (105590406).
* 3-Mercaptolactate <=> Mercaptopyruvate. 3-Mercaptolactate + NAD+ <=> Mercaptopyruvate + NADH + H+ (R03104, EC 1.1.1.27). Catalysed by L-lactate dehydrogenase: 105575967, 105579079, LDHB, 105597115, LDHAL6A, LDHC, LDHA, LDHAL6B.
* N-Formyl-L-aspartate <=> L-Aspartate. N-Formyl-L-aspartate + H2O <=> Formate + L-Aspartate (R00526, EC 3.5.1.15). Catalysed by aspartoacylase: ASPA.
* 4-Trimethylammoniobutanal <=> 4-Trimethylammoniobutanoate. 4-Trimethylammoniobutanal + NAD+ + H2O <=> 4-Trimethylammoniobutanoate + NADH + H+ (R03283, EC 1.2.1.3, 1.2.1.47). Catalysed by aldehyde dehydrogenase (NAD+): ALDH2, ALDH1B1, ALDH3A2, ALDH16A1; aldehyde dehydrogenase family 9 member A1: ALDH9A1; aldehyde dehydrogenase family 7 member A1: ALDH7A1.
* 4-Trimethylammoniobutanoate <=> Carnitine. 4-Trimethylammoniobutanoate + 2-Oxoglutarate + Oxygen <=> Carnitine + Succinate + CO2 (R02397, EC 1.14.11.1). Catalysed by gamma-butyrobetaine dioxygenase: BBOX1 (105572788).
* D-myo-Inositol 1,3-bisphosphate <=> Inositol 1-phosphate. D-myo-Inositol 1,3-bisphosphate + H2O <=> Inositol 1-phosphate + Orthophosphate (R03330, EC 3.1.3.64). Catalysed by myotubularin: MTM1.
* Protein lysine <=> Procollagen 5-hydroxy-L-lysine. Protein lysine + 2-Oxoglutarate + Oxygen <=> Procollagen 5-hydroxy-L-lysine + Succinate + CO2 (R03376, EC 1.14.11.4). Catalysed by procollagen-lysine,2-oxoglutarate 5-dioxygenase 1: PLOD1 (105580850); procollagen-lysine,2-oxoglutarate 5-dioxygenase 2: PLOD2 (105587490); lysyl hydroxylase/galactosyltransferase/glucosyltransferase: PLOD3 (105593407).
* Procollagen 5-hydroxy-L-lysine <=> 5-(D-Galactosyloxy)-L-lysine-procollagen. UDP-alpha-D-galactose + Procollagen 5-hydroxy-L-lysine <=> UDP + 5-(D-Galactosyloxy)-L-lysine-procollagen (R03380, EC 2.4.1.50). Catalysed by collagen beta-1,O-galactosyltransferase: COLGALT2 (105580148), COLGALT1 (105601673); lysyl hydroxylase/galactosyltransferase/glucosyltransferase: PLOD3.
* L-Hydroxylysine <=> 5-Phosphooxy-L-lysine. GTP + L-Hydroxylysine <=> GDP + 5-Phosphooxy-L-lysine (R03378, EC 2.7.1.81). Catalysed by hydroxylysine kinase: HYKK (105571819).
* 5-Phosphooxy-L-lysine <=> L-2-Aminoadipate 6-semialdehyde. 5-Phosphooxy-L-lysine + H2O <=> L-2-Aminoadipate 6-semialdehyde + Ammonia + Orthophosphate (R10270, EC 4.2.3.134). Catalysed by 5-phosphonooxy-L-lysine phospho-lyase: PHYKPL (105590382).
* 1-(1-Alkenyl)-sn-glycero-3-phosphoethanolamine <=> sn-Glycero-3-phosphoethanolamine. 1-(1-Alkenyl)-sn-glycero-3-phosphoethanolamine + H2O <=> Aldehyde + sn-Glycero-3-phosphoethanolamine (R03415, EC 3.3.2.2). Catalysed by alkenylglycerophosphocholine hydrolase: TMEM86B (105582748), TMEM86A (105598864).
* N6,N6,N6-Trimethyl-L-lysine <=> (3S)-3-Hydroxy-N6,N6,N6-trimethyl-L-lysine. N6,N6,N6-Trimethyl-L-lysine + 2-Oxoglutarate + Oxygen <=> (3S)-3-Hydroxy-N6,N6,N6-trimethyl-L-lysine + Succinate + CO2 (R03451, EC 1.14.11.8). Catalysed by trimethyllysine dioxygenase: TMLHE (105575881).
* 1D-myo-Inositol 3,4,5,6-tetrakisphosphate <=> 1D-myo-Inositol 1,3,4,5,6-pentakisphosphate. ATP + 1D-myo-Inositol 3,4,5,6-tetrakisphosphate <=> ADP + 1D-myo-Inositol 1,3,4,5,6-pentakisphosphate (R03479, EC 2.7.1.134). Catalysed by inositol-1,3,4-trisphosphate 5/6-kinase / inositol-tetrakisphosphate 1-kinase: ITPK1.
* Phylloquinone <=> Vitamin K1 epoxide. Phylloquinone + Oxidized dithiothreitol + H2O <=> Vitamin K1 epoxide + Dithiothreitol (R03511, EC 1.17.4.4). Catalysed by vitamin-K-epoxide reductase (warfarin-sensitive): 105574592, 105581545, VKORC1L1 (105593305), VKORC1 (105599496).
* Vitamin K1 epoxide <=> Phylloquinol. Gla protein + Vitamin K1 epoxide + H2O <=> Gla protein precursor + Phylloquinol + CO2 + Oxygen (R05144, EC 4.1.1.90). Catalysed by vitamin K-dependent gamma-carboxylase: GGCX (105587647).
* 2-Hydroxyglutarate <=> 2-Oxoglutarate. 2-Hydroxyglutarate + FAD <=> 2-Oxoglutarate + FADH2 (R03534, EC 1.1.99.2). Catalysed by 2-hydroxyglutarate dehydrogenase: L2HGDH (105586729).
* Carbamate <=> Carbamoyl phosphate. ATP + Carbamate <=> ADP + Carbamoyl phosphate (R01395, EC 6.3.5.5). Catalysed by carbamoyl-phosphate synthase / aspartate carbamoyltransferase / dihydroorotase: CAD.
* L-Selenocysteine <=> L-Alanine + Hydrogen selenide. L-Selenocysteine + Reduced acceptor <=> Hydrogen selenide + L-Alanine + Acceptor (R03599, EC 4.4.1.16). Catalysed by selenocysteine lyase: SCLY (105577973).
* Hydrogen selenide <=> Selenophosphoric acid. ATP + Hydrogen selenide + H2O <=> AMP + Selenophosphoric acid + Orthophosphate (R03595, EC 2.7.9.3). Catalysed by selenide, water dikinase: 105580008, SEPHS1 (105583865), SEPHS2 (105599147).
* Selenophosphoric acid <=> L-Selenocysteinyl-tRNA(Sec). O-Phosphoseryl-tRNA(Sec) + Selenophosphoric acid + H2O <=> L-Selenocysteinyl-tRNA(Sec) + 2 Orthophosphate (R08224, EC 2.9.1.2). Catalysed by O-phospho-L-seryl-tRNASec:L-selenocysteinyl-tRNA synthase: SEPSECS (105578991).
* (9Z,11E)-(13S)-13-Hydroperoxyoctadeca-9,11-dienoic acid <=> Linoleate. Linoleate + Oxygen <=> (9Z,11E)-(13S)-13-Hydroperoxyoctadeca-9,11-dienoic acid (R03626, EC 1.13.11.33). Catalysed by arachidonate 15-lipoxygenase: 105584566, ALOX15 (105583615).
* Linoleate <=> Phosphatidylcholine. Phosphatidylcholine + H2O <=> 1-Acyl-sn-glycero-3-phosphocholine + Linoleate (R07064, EC 3.1.1.4). Catalysed by secretory phospholipase A2: PLA2G12A, PLA2G10, PLA2G3, PLA2G1B, PLA2G2C, PLA2G5, PLA2G2D, PLA2G2F, PLA2G2A, PLA2G2E, PLA2G12B; phospholipase B1, membrane-associated: PLB1; cytosolic phospholipase A2: PLA2G4B, PLA2G4E, PLA2G4F, PLA2G4D, PLA2G4A, PLA2G4C; calcium-independent phospholipase A2: PLA2G6; HRAS-like suppressor 3: PLAAT3, PLAAT2.
* Glutaminyl-tRNA <=> L-Glutamine. ATP + L-Glutamine + tRNA(Gln) <=> AMP + Diphosphate + Glutaminyl-tRNA (R03652, EC 6.1.1.18). Catalysed by glutaminyl-tRNA synthetase: QARS1 (105573679).
* L-Dopachrome <=> 5,6-Dihydroxyindole-2-carboxylate (R03673, EC 5.3.3.12). Catalysed by dopachrome tautomerase: DCT (105574488).
* 5,6-Dihydroxyindole-2-carboxylate <=> 5,6-Indolequinone-2-carboxylic acid. 2 5,6-Dihydroxyindole-2-carboxylate + Oxygen <=> 2 5,6-Indolequinone-2-carboxylic acid + 2 H2O (R08965, EC 1.14.18.-). Catalysed by tyrosinase-related protein 1: TYRP1 (105584055).
* 5,6-Dihydroxyindole <=> Indole-5,6-quinone. 2 5,6-Dihydroxyindole + Oxygen <=> 2 Indole-5,6-quinone + 2 H2O (R04884, EC 1.14.18.1). Catalysed by tyrosinase: TYR.
* 2-Dehydro-3-deoxy-L-fuconate <=> L-Fuconate. L-Fuconate <=> 2-Dehydro-3-deoxy-L-fuconate + H2O (R03688, EC 4.2.1.68). Catalysed by L-fuconate dehydratase: ENOSF1 (105583941).
* Aminoacetone <=> Methylglyoxal. Aminoacetone + H2O + Oxygen <=> Methylglyoxal + Ammonia + Hydrogen peroxide (R02529, EC 1.4.3.21, 1.4.3.4). Catalysed by monoamine oxidase: MAOB, 105590553; primary-amine oxidase: AOC3, AOC2.
